Lysine degradation in Chlamydia psittaci GR9
Subsystem of Path2Models BMID000000142051, a genome-scale metabolic model of Chlamydia psittaci GR9. It holds 2 reactions and 3 genes.
The model assigns no subsystems; reactions are grouped by the KEGG pathway of their KEGG reaction, so a group may be only a fragment of its pathway. Arrows are two-way because the pipeline did not curate directions.

1. 2-Oxoadipate:lipoamde 2-oxidoreductase(decarboxylating and acceptor-succinylating) (MNXR48472_i), EC 1.2.4.2
   2 H(+) + 2-oxoadipate(2-) + Enzyme N6-(lipoyl)lysine <=> CO(2) + [Dihydrolipoyllysine-residue succinyltransferase] S-glutaryldihydrolipoyllysine  (intracellular)
   Genes: B598_0461

2. Glutaryl-CoA:dihydrolipoamide S-succinyltransferase (MNXR15077_i), EC 2.3.1.61
   dihydrolipoylprotein + glutaryl-CoA(5-) <=> CoA + [Dihydrolipoyllysine-residue succinyltransferase] S-glutaryldihydrolipoyllysine  (intracellular)
   Genes: B598_0247 or B598_0462

Genes: B598_0461, B598_0247, B598_0462